Pathway: Carbon metabolism - Flavobacterium collinsii
KEGG pathway fcs01200
Organism: Flavobacterium collinsii (Prokaryotes > Bacteria > Bacteroidota > Flavobacterium)
Derived from the reference map by orthology, which does not show that the pathway is active here.
Class: Pathway map

Glycolysis (Embden-Meyerhof pathway), glucose => pyruvate (module M00001, complete in this genome)
Step 1: alpha-D-Glucose => alpha-D-Glucose 6-phosphate. ATP + alpha-D-Glucose <=> ADP + alpha-D-Glucose 6-phosphate (R01786, EC 2.7.1.2). Catalysed by glucokinase: TRV642_4551.
Step 2: alpha-D-Glucose 6-phosphate <=> D-Fructose 6-phosphate (R13199, EC 5.3.1.9). Catalysed by glucose-6-phosphate isomerase: pgi (TRV642_0741).
Step 3: D-Fructose 6-phosphate => D-Fructose 1,6-bisphosphate. ATP + D-Fructose 6-phosphate <=> ADP + D-Fructose 1,6-bisphosphate (R00756, EC 2.7.1.11). Catalysed by 6-phosphofructokinase 1: pfkA (TRV642_4238).
Step 4: D-Fructose 1,6-bisphosphate <=> Glycerone phosphate + D-Glyceraldehyde 3-phosphate (R01068, EC 4.1.2.13). Catalysed by fructose-bisphosphate aldolase, class I: fda (TRV642_0941); fructose-bisphosphate aldolase, class II: fbaA (TRV642_1490).
Step 5: Glycerone phosphate <=> D-Glyceraldehyde 3-phosphate. D-Glyceraldehyde 3-phosphate <=> Glycerone phosphate (R01015, EC 5.3.1.1). Catalysed by triosephosphate isomerase (TIM): tpiA (TRV642_2889).
Step 6: D-Glyceraldehyde 3-phosphate <=> 3-Phospho-D-glyceroyl phosphate. D-Glyceraldehyde 3-phosphate + Orthophosphate + NAD+ <=> 3-Phospho-D-glyceroyl phosphate + NADH + H+ (R01061, EC 1.2.1.12). Catalysed by glyceraldehyde 3-phosphate dehydrogenase (phosphorylating): gap (TRV642_0017), gap (TRV642_0230), gapA (TRV642_4237).
Step 7: 3-Phospho-D-glyceroyl phosphate <=> 3-Phospho-D-glycerate. ATP + 3-Phospho-D-glycerate <=> ADP + 3-Phospho-D-glyceroyl phosphate (R01512, EC 2.7.2.3). Catalysed by phosphoglycerate kinase: pgk (TRV642_0967).
Step 8: 3-Phospho-D-glycerate <=> 2-Phospho-D-glycerate. 2-Phospho-D-glycerate <=> 3-Phospho-D-glycerate (R01518, EC 5.4.2.12). Catalysed by 2,3-bisphosphoglycerate-independent phosphoglycerate mutase: gpmI (TRV642_1820).
Step 9: 2-Phospho-D-glycerate <=> Phosphoenolpyruvate. 2-Phospho-D-glycerate <=> Phosphoenolpyruvate + H2O (R00658, EC 4.2.1.11). Catalysed by enolase 1/2/3: eno (TRV642_0365).
Step 10: Phosphoenolpyruvate => Pyruvate. ATP + Pyruvate <=> ADP + Phosphoenolpyruvate (R00200, EC 2.7.1.40). Catalysed by pyruvate kinase: pyk (TRV642_1132).

Citrate cycle (TCA cycle, Krebs cycle) (module M00009, complete in this genome)
Step 1: Acetyl-CoA + Oxaloacetate <=> Citrate. Citrate + CoA <=> Acetyl-CoA + H2O + Oxaloacetate (R00351, EC 2.3.3.1). Catalysed by citrate synthase: gltA (TRV642_0364).
Step 2: Citrate => Isocitrate. Citrate <=> cis-Aconitate + H2O (R01325, EC 4.2.1.3). Catalysed by aconitate hydratase 2 / 2-methylisocitrate dehydratase: TRV642_2124; aconitate hydratase A / 2-methylisocitrate dehydratase: TRV642_2125. Then: Isocitrate <=> cis-Aconitate + H2O (R01900, EC 4.2.1.3). Catalysed by aconitate hydratase 2 / 2-methylisocitrate dehydratase: TRV642_2124; aconitate hydratase A / 2-methylisocitrate dehydratase: TRV642_2125. Alternatively: Citrate <=> Isocitrate (R01324, EC 4.2.1.3). Catalysed by aconitate hydratase 2 / 2-methylisocitrate dehydratase: TRV642_2124; aconitate hydratase A / 2-methylisocitrate dehydratase: TRV642_2125.
Step 3: Isocitrate => 2-Oxoglutarate. Isocitrate + NADP+ <=> Oxalosuccinate + NADPH + H+ (R01899, EC 1.1.1.42). Catalysed by isocitrate dehydrogenase: icd (TRV642_2340). Then: Oxalosuccinate <=> 2-Oxoglutarate + CO2 (R00268, EC 1.1.1.42). Catalysed by isocitrate dehydrogenase: icd. Alternatively: Isocitrate + NADP+ <=> 2-Oxoglutarate + CO2 + NADPH + H+ (R00267, EC 1.1.1.42). Catalysed by isocitrate dehydrogenase: icd.
Step 4: 2-Oxoglutarate + Enzyme N6-(lipoyl)lysine => [Dihydrolipoyllysine-residue succinyltransferase] S-succinyldihydrolipoyllysine. 2-Oxoglutarate + Thiamin diphosphate <=> 3-Carboxy-1-hydroxypropyl-ThPP + CO2 (R00621, EC 1.2.4.2). Catalysed by 2-oxoglutarate dehydrogenase E1 component: sucA (TRV642_1223). Then: 3-Carboxy-1-hydroxypropyl-ThPP + Enzyme N6-(lipoyl)lysine <=> [Dihydrolipoyllysine-residue succinyltransferase] S-succinyldihydrolipoyllysine + Thiamin diphosphate (R03316, EC 1.2.4.2). Catalysed by 2-oxoglutarate dehydrogenase E1 component: sucA. Alternatively: 2-Oxoglutarate + Enzyme N6-(lipoyl)lysine <=> [Dihydrolipoyllysine-residue succinyltransferase] S-succinyldihydrolipoyllysine + CO2 (R01700, EC 1.2.4.2). Catalysed by 2-oxoglutarate dehydrogenase E1 component: sucA.
Step 5: [Dihydrolipoyllysine-residue succinyltransferase] S-succinyldihydrolipoyllysine => Succinyl-CoA + Enzyme N6-(dihydrolipoyl)lysine. Succinyl-CoA + Enzyme N6-(dihydrolipoyl)lysine <=> CoA + [Dihydrolipoyllysine-residue succinyltransferase] S-succinyldihydrolipoyllysine (R02570, EC 2.3.1.61). Catalysed by 2-oxoglutarate dehydrogenase E2 component (dihydrolipoamide succinyltransferase): sucB (TRV642_1222), bfmBB (TRV642_4732).
Step 6: Enzyme N6-(dihydrolipoyl)lysine => Enzyme N6-(lipoyl)lysine. Enzyme N6-(dihydrolipoyl)lysine + NAD+ <=> Enzyme N6-(lipoyl)lysine + NADH + H+ (R07618, EC 1.8.1.4). Catalysed by dihydrolipoyl dehydrogenase: odhL (TRV642_2275), lpdA (TRV642_4357).
Step 7: Succinyl-CoA <=> Succinate. ATP + Succinate + CoA <=> ADP + Orthophosphate + Succinyl-CoA (R00405, EC 6.2.1.5). Catalysed by succinyl-CoA synthetase alpha subunit: sucD (TRV642_3302); succinyl-CoA synthetase beta subunit: sucC (TRV642_2320).
Step 8: Succinate <=> Fumarate. Quinone + Succinate <=> Hydroquinone + Fumarate (R02164, EC 1.3.5.1). Catalysed by succinate dehydrogenase flavoprotein subunit: TRV642_0677, TRV642_3049; succinate dehydrogenase iron-sulfur subunit: TRV642_0676, TRV642_3048; succinate dehydrogenase cytochrome b subunit: TRV642_0678.
Step 9: Fumarate <=> (S)-Malate. (S)-Malate <=> Fumarate + H2O (R01082, EC 4.2.1.2). Catalysed by fumarate hydratase, class I: fumB (TRV642_0891); fumarate hydratase, class II: fumC (TRV642_4474).
Step 10: (S)-Malate => Oxaloacetate. (S)-Malate + NAD+ <=> Oxaloacetate + NADH + H+ (R00342, EC 1.1.1.37). Catalysed by malate dehydrogenase: mdh (TRV642_2420). Alternatively: (S)-Malate + Quinone <=> Oxaloacetate + Hydroquinone (R00361, EC 1.1.5.4). Catalysed by malate dehydrogenase (quinone): mqo (TRV642_2713).

Pentose phosphate pathway, non-oxidative phase, fructose-6P => ribose-5P (module M00007, complete in this genome)
Step 1: D-Fructose 6-phosphate + D-Glyceraldehyde 3-phosphate <=> D-Erythrose 4-phosphate + D-Xylulose 5-phosphate (R01067, EC 2.2.1.1). Catalysed by transketolase: TRV642_0055, TRV642_0056.
Step 2: D-Erythrose 4-phosphate + D-Fructose 6-phosphate <=> Sedoheptulose 7-phosphate + D-Glyceraldehyde 3-phosphate. Sedoheptulose 7-phosphate + D-Glyceraldehyde 3-phosphate <=> D-Erythrose 4-phosphate + D-Fructose 6-phosphate (R08575, EC 2.2.1.2). Catalysed by transaldolase: tal (TRV642_4212).
Step 3: Sedoheptulose 7-phosphate + D-Glyceraldehyde 3-phosphate <=> D-Ribose 5-phosphate + D-Xylulose 5-phosphate (R01641, EC 2.2.1.1). Catalysed by transketolase: TRV642_0055, TRV642_0056.
Step 4: D-Xylulose 5-phosphate <=> D-Ribulose 5-phosphate. D-Ribulose 5-phosphate <=> D-Xylulose 5-phosphate (R01529, EC 5.1.3.1). Catalysed by ribulose-phosphate 3-epimerase: rpe (TRV642_1432).
Step 5: D-Ribulose 5-phosphate <=> D-Ribose 5-phosphate. D-Ribose 5-phosphate <=> D-Ribulose 5-phosphate (R01056, EC 5.3.1.6). Catalysed by ribose 5-phosphate isomerase B: ywlF (TRV642_1010).

Glyoxylate cycle (module M00012, complete in this genome)
Step 1: Acetyl-CoA + Oxaloacetate <=> Citrate. Reaction R00351 (gltA), as in step 1 of module M00009.
Step 2: Citrate => cis-Aconitate. Reaction R01325 (TRV642_2124, TRV642_2125), as in step 2 of module M00009.
Step 3: cis-Aconitate => Isocitrate. Reaction R01900 (TRV642_2124, TRV642_2125), as in step 2 of module M00009.
Step 4: Isocitrate => Glyoxylate. Isocitrate <=> Succinate + Glyoxylate (R00479, EC 4.1.3.1). Catalysed by isocitrate/methylisocitrate lyase: aceA (TRV642_1792).
Step 5: Acetyl-CoA + Glyoxylate <=> (S)-Malate. (S)-Malate + CoA <=> Acetyl-CoA + H2O + Glyoxylate (R00472, EC 2.3.3.9). Catalysed by malate synthase: aceB (TRV642_1791).
Step 6: (S)-Malate <=> Oxaloacetate. Reaction R00342 (mdh), as in step 10 of module M00009.

Glycine cleavage system (module M00621, complete in this genome)
Step 1: Glycine + Lipoylprotein <=> [Protein]-S8-aminomethyldihydrolipoyllysine + CO2 (R03425, EC 1.4.4.2). Catalysed by glycine cleavage system P protein (glycine dehydrogenase): gcvP (TRV642_0452).
Step 2: [Protein]-S8-aminomethyldihydrolipoyllysine + Tetrahydrofolate <=> Dihydrolipoylprotein + 5,10-Methylenetetrahydrofolate + Ammonia (R04125, EC 2.1.2.10). Catalysed by glycine cleavage system T protein (aminomethyltransferase): gcvT (TRV642_2779).
Step 3: Dihydrolipoylprotein => Lipoylprotein. Dihydrolipoylprotein + NAD+ <=> Lipoylprotein + NADH + H+ (R03815, EC 1.8.1.4). Catalysed by dihydrolipoyl dehydrogenase: odhL, lpdA.
Step 4: From the substrate of step 2: Glycine + Tetrahydrofolate => Ammonia + 5,10-Methylenetetrahydrofolate. Glycine + Tetrahydrofolate + NAD+ <=> 5,10-Methylenetetrahydrofolate + Ammonia + CO2 + NADH + H+ (R01221, EC 1.4.1.27). Catalysed by glycine cleavage system P protein (glycine dehydrogenase): gcvP; dihydrolipoyl dehydrogenase: odhL, lpdA; glycine cleavage system T protein (aminomethyltransferase): gcvT; glycine cleavage system H protein: gcvH (TRV642_1704).

Serine biosynthesis, glycerate-3P => serine (module M00020, complete in this genome)
Step 1: 3-Phospho-D-glycerate => 3-Phosphonooxypyruvate. 3-Phospho-D-glycerate + NAD+ <=> 3-Phosphonooxypyruvate + NADH + H+ (R01513, EC 1.1.1.95). Catalysed by D-3-phosphoglycerate dehydrogenase / 2-oxoglutarate reductase: TRV642_0843, TRV642_2659.
Step 2: 3-Phosphonooxypyruvate => O-Phospho-L-serine. O-Phospho-L-serine + 2-Oxoglutarate <=> 3-Phosphonooxypyruvate + L-Glutamate (R04173, EC 2.6.1.52). Catalysed by phosphoserine aminotransferase: serC (TRV642_2660).
Step 3: O-Phospho-L-serine => L-Serine. O-Phospho-L-serine + H2O <=> L-Serine + Orthophosphate (R00582, EC 3.1.3.3). Catalysed by phosphoserine phosphatase: TRV642_1761.

Phosphate acetyltransferase-acetate kinase pathway, acetyl-CoA => acetate (module M00579, complete in this genome)
Step 1: Acetyl-CoA <=> Acetyl phosphate. Acetyl-CoA + Orthophosphate <=> CoA + Acetyl phosphate (R00230, EC 2.3.1.8). Catalysed by phosphate acetyltransferase: pta (TRV642_2866).
Step 2: Acetyl phosphate <=> Acetate. ATP + Acetate <=> ADP + Acetyl phosphate (R00315, EC 2.7.2.1). Catalysed by acetate kinase: ackA (TRV642_2867).

Reductive pentose phosphate cycle (Calvin cycle) (module M00165, partly present)
Step 1: CO2 + D-Ribulose 1,5-bisphosphate => 3-Phospho-D-glycerate. Reaction R00024. No gene is listed for this step.
Step 2: 3-Phospho-D-glycerate <=> 3-Phospho-D-glyceroyl phosphate. Reaction R01512 (pgk), as in step 7 of module M00001.
Step 3: 3-Phospho-D-glyceroyl phosphate <=> D-Glyceraldehyde 3-phosphate. Reaction R01061 (gap, gapA), as in step 6 of module M00001.
Step 4: D-Glyceraldehyde 3-phosphate <=> Glycerone phosphate. Reaction R01015 (tpiA), as in step 5 of module M00001.
Step 5: D-Glyceraldehyde 3-phosphate + Glycerone phosphate <=> D-Fructose 1,6-bisphosphate. Reaction R01068 (fda, fbaA), as in step 4 of module M00001.
Step 6: D-Fructose 1,6-bisphosphate => D-Fructose 6-phosphate. D-Fructose 1,6-bisphosphate + H2O <=> D-Fructose 6-phosphate + Orthophosphate (R00762, EC 3.1.3.11). Catalysed by fructose-1,6-bisphosphatase I: fbp (TRV642_0554).
Step 7: D-Fructose 6-phosphate + D-Glyceraldehyde 3-phosphate <=> D-Erythrose 4-phosphate + D-Xylulose 5-phosphate. Reaction R01067 (TRV642_0055, TRV642_0056), as in step 1 of module M00007.
Step 8: D-Erythrose 4-phosphate + Glycerone phosphate => Sedoheptulose 1,7-bisphosphate. Sedoheptulose 1,7-bisphosphate <=> Glycerone phosphate + D-Erythrose 4-phosphate (R01829, EC 4.1.2.13). Catalysed by fructose-bisphosphate aldolase, class I: fda; fructose-bisphosphate aldolase, class II: fbaA.
Step 9: From the product of step 7: D-Erythrose 4-phosphate + D-Fructose 6-phosphate <=> Sedoheptulose 7-phosphate + D-Glyceraldehyde 3-phosphate. Reaction R08575 (tal), as in step 2 of module M00007.
Step 10: From the product of step 8: Sedoheptulose 1,7-bisphosphate => Sedoheptulose 7-phosphate. Reaction R01845. No gene is listed for this step.
Step 11: Sedoheptulose 7-phosphate + D-Glyceraldehyde 3-phosphate <=> D-Ribose 5-phosphate + D-Xylulose 5-phosphate. Reaction R01641 (TRV642_0055, TRV642_0056), as in step 3 of module M00007.
Step 12: D-Ribose 5-phosphate <=> D-Ribulose 5-phosphate. Reaction R01056 (ywlF), as in step 5 of module M00007.
Step 13: From the product of step 11: D-Xylulose 5-phosphate <=> D-Ribulose 5-phosphate. Reaction R01529 (rpe), as in step 4 of module M00007.
Step 14: D-Ribulose 5-phosphate => D-Ribulose 1,5-bisphosphate. Reaction R01523. No gene is listed for this step.

Semi-phosphorylative Entner-Doudoroff pathway, gluconate => glycerate-3P (module M00308, partly present)
Step 1: D-Gluconic acid => 2-Dehydro-3-deoxy-D-gluconate. Reaction R01538. No gene is listed for this step.
Step 2: 2-Dehydro-3-deoxy-D-gluconate => 2-Dehydro-3-deoxy-6-phospho-D-gluconate. ATP + 2-Dehydro-3-deoxy-D-gluconate <=> ADP + 2-Dehydro-3-deoxy-6-phospho-D-gluconate (R01541, EC 2.7.1.45). Catalysed by 2-dehydro-3-deoxygluconokinase: TRV642_0670, TRV642_3740.
Step 3: 2-Dehydro-3-deoxy-6-phospho-D-gluconate <=> D-Glyceraldehyde 3-phosphate + Pyruvate (R05605, EC 4.1.2.14). Catalysed by 2-dehydro-3-deoxyphosphogluconate aldolase / (4S)-4-hydroxy-2-oxoglutarate aldolase: TRV642_0671, TRV642_3739.
Step 4: D-Glyceraldehyde 3-phosphate <=> 3-Phospho-D-glyceroyl phosphate. Reaction R01061 (gap, gapA), as in step 6 of module M00001.
Step 5: 3-Phospho-D-glyceroyl phosphate <=> 3-Phospho-D-glycerate. Reaction R01512 (pgk), as in step 7 of module M00001.

C4-dicarboxylic acid cycle, phosphoenolpyruvate carboxykinase type (module M00170, partly present)
Step 1: Phosphoenolpyruvate => Oxaloacetate. Orthophosphate + Oxaloacetate <=> H2O + Phosphoenolpyruvate + CO2 (R00345, EC 4.1.1.31). Catalysed by phosphoenolpyruvate carboxylase: TRV642_3186.
Step 2: Oxaloacetate <=> L-Aspartate. Reaction R00355. No gene is listed for this step.
Step 3: L-Aspartate <=> Oxaloacetate. Reaction R00355. No gene is listed for this step.
Step 4: Oxaloacetate => Phosphoenolpyruvate. ATP + Oxaloacetate <=> ADP + Phosphoenolpyruvate + CO2 (R00341, EC 4.1.1.49). Catalysed by phosphoenolpyruvate carboxykinase (ATP): pck (TRV642_1361).

Propanoyl-CoA metabolism, propanoyl-CoA => succinyl-CoA (module M00741, partly present)
Step 1: Propanoyl-CoA => (S)-Methylmalonyl-CoA. Reaction R01859. No gene is listed for this step.
Step 2: (S)-Methylmalonyl-CoA => (R)-Methylmalonyl-CoA. (R)-Methylmalonyl-CoA <=> (S)-Methylmalonyl-CoA (R02765, EC 5.1.99.1). Catalysed by methylmalonyl-CoA/ethylmalonyl-CoA epimerase: TRV642_0656, TRV642_1570.
Step 3: (R)-Methylmalonyl-CoA <=> Succinyl-CoA (R00833, EC 5.4.99.2). Catalysed by methylmalonyl-CoA mutase: icmF (TRV642_0009), scpA (TRV642_0010).

Further reactions
  Acetyl-CoA => Malonyl-CoA. ATP + Acetyl-CoA + HCO3- <=> ADP + Orthophosphate + Malonyl-CoA (R00742, EC 6.4.1.2). Catalysed by acetyl-CoA carboxylase, biotin carboxylase subunit: accC (TRV642_0639); acetyl-CoA carboxylase carboxyl transferase subunit alpha: accA (TRV642_0050); acetyl-CoA carboxylase carboxyl transferase subunit beta: accD (TRV642_1489); acetyl-CoA carboxylase biotin carboxyl carrier protein: accB (TRV642_0640).
  Crotonoyl-CoA <=> (S)-3-Hydroxybutanoyl-CoA. (S)-3-Hydroxybutanoyl-CoA <=> Crotonoyl-CoA + H2O (R03026, EC 4.2.1.150). Catalysed by short-chain-enoyl-CoA hydratase: TRV642_0926.
  (S)-3-Hydroxybutanoyl-CoA <=> Acetoacetyl-CoA. (S)-3-Hydroxybutanoyl-CoA + NAD+ <=> Acetoacetyl-CoA + NADH + H+ (R01975, EC 1.1.1.35). Catalysed by 3-hydroxyacyl-CoA dehydrogenase: fadN (TRV642_4440).
  Acetoacetyl-CoA <=> Acetyl-CoA. 2 Acetyl-CoA <=> CoA + Acetoacetyl-CoA (R00238, EC 2.3.1.9). Catalysed by acetyl-CoA C-acetyltransferase: fadI (TRV642_3051), phaA (TRV642_4291).
  (2S)-Ethylmalonyl-CoA <=> (2R)-Ethylmalonyl-CoA (R09979, EC 5.1.99.1). Catalysed by methylmalonyl-CoA/ethylmalonyl-CoA epimerase: TRV642_0656, TRV642_1570.
  Glycine => L-Serine. 5,10-Methylenetetrahydrofolate + Glycine + H2O <=> Tetrahydrofolate + L-Serine (R00945, EC 2.1.2.1). Catalysed by glycine hydroxymethyltransferase: glyA (TRV642_2994).
  D-Glucono-1,5-lactone 6-phosphate => 6-Phospho-D-gluconate. D-Glucono-1,5-lactone 6-phosphate + H2O <=> 6-Phospho-D-gluconate (R02035, EC 3.1.1.31). Catalysed by 6-phosphogluconolactonase: pgl (TRV642_2645).
  Acetate => Acetyl-CoA. ATP + Acetate + CoA <=> AMP + Diphosphate + Acetyl-CoA (R00235, EC 6.2.1.1). Catalysed by acetyl-CoA synthetase: acs (TRV642_3260).
  10-Formyltetrahydrofolate => 5,10-Methenyltetrahydrofolate. 5,10-Methenyltetrahydrofolate + H2O <=> 10-Formyltetrahydrofolate + H+ (R01655, EC 3.5.4.9). Catalysed by methylenetetrahydrofolate dehydrogenase (NADP+) / methenyltetrahydrofolate cyclohydrolase: folD (TRV642_0244).
  5,10-Methenyltetrahydrofolate => 5,10-Methylenetetrahydrofolate. 5,10-Methylenetetrahydrofolate + NADP+ <=> 5,10-Methenyltetrahydrofolate + NADPH (R01220, EC 1.5.1.5). Catalysed by methylenetetrahydrofolate dehydrogenase (NADP+) / methenyltetrahydrofolate cyclohydrolase: folD.
  5,10-Methylenetetrahydrofolate => 5-Methyltetrahydrofolate. 5-Methyltetrahydrofolate + NAD+ <=> 5,10-Methylenetetrahydrofolate + NADH + H+ (R07168, EC 1.5.1.54). Catalysed by methylenetetrahydrofolate reductase (NADH): TRV642_1545.
  Propanoyl-CoA => Propenoyl-CoA. Propanoyl-CoA + Oxygen <=> Propenoyl-CoA + Hydrogen peroxide (R12356, EC 1.3.3.6). Catalysed by acyl-CoA oxidase: TRV642_3012.
  (S)-Malate <=> Pyruvate + CO2. (S)-Malate + NADP+ <=> Pyruvate + CO2 + NADPH + H+ (R00216, EC 1.1.1.40). Catalysed by malate dehydrogenase (oxaloacetate-decarboxylating)(NADP+): maeB (TRV642_1700).
  L-Serine => O-Acetyl-L-serine. L-Serine + Acetyl-CoA <=> O-Acetyl-L-serine + CoA (R00586, EC 2.3.1.30). Catalysed by serine O-acetyltransferase: TRV642_2691.
  D-Ribose 5-phosphate <=> 5-Phospho-alpha-D-ribose 1-diphosphate. ATP + D-Ribose 5-phosphate <=> AMP + 5-Phospho-alpha-D-ribose 1-diphosphate (R01049, EC 2.7.6.1). Catalysed by ribose-phosphate pyrophosphokinase: prs (TRV642_0756), prs (TRV642_1150).
  2-Oxoglutarate <=> L-Glutamate. L-Glutamate + NADP+ + H2O <=> 2-Oxoglutarate + Ammonia + NADPH + H+ (R00248, EC 1.4.1.3). Catalysed by glutamate dehydrogenase (NAD(P)+): gdhA (TRV642_3801).
  (Z)-But-2-ene-1,2,3-tricarboxylate <=> (2S,3R)-3-Hydroxybutane-1,2,3-tricarboxylate. (2S,3R)-3-Hydroxybutane-1,2,3-tricarboxylate <=> (Z)-But-2-ene-1,2,3-tricarboxylate + H2O (R04425, EC 4.2.1.99). Catalysed by aconitate hydratase 2 / 2-methylisocitrate dehydratase: TRV642_2124; aconitate hydratase A / 2-methylisocitrate dehydratase: TRV642_2125.
  Pyruvate => Acetyl-CoA. Pyruvate + CoA + NAD+ <=> Acetyl-CoA + CO2 + NADH + H+ (R00209, EC 1.2.1.104). Catalysed by pyruvate dehydrogenase E1 component subunit alpha: pdhA (TRV642_1588); pyruvate dehydrogenase E1 component subunit beta: TRV642_1503; dihydrolipoyl dehydrogenase: odhL, lpdA; pyruvate dehydrogenase E2 component (dihydrolipoyllysine-residue acetyltransferase): TRV642_1587.
  Crotonoyl-CoA => Butanoyl-CoA. Butanoyl-CoA + NAD+ <=> Crotonoyl-CoA + NADH + H+ (R01171, EC 1.3.1.44). Catalysed by enoyl-[acyl-carrier protein] reductase / trans-2-enoyl-CoA reductase (NAD+): fabV (TRV642_2931).
  Butanoyl-CoA => Crotonoyl-CoA. Butanoyl-CoA + FAD <=> FADH2 + Crotonoyl-CoA (R01175, EC 1.3.3.6). Catalysed by acyl-CoA oxidase: TRV642_3012.
  (S)-3-Hydroxybutanoyl-CoA <=> Acetoacetyl-CoA. (S)-3-Hydroxybutanoyl-CoA + NADP+ <=> Acetoacetyl-CoA + NADPH + H+ (R01976, EC 1.1.1.157). Catalysed by 3-hydroxybutyryl-CoA dehydrogenase: mmgB (TRV642_2947).
  D-Glyceraldehyde 3-phosphate => 3-Phospho-D-glycerate. D-Glyceraldehyde 3-phosphate + NADP+ + H2O <=> 3-Phospho-D-glycerate + NADPH + H+ (R01058, EC 1.2.1.9). Catalysed by glyceraldehyde-3-phosphate dehydrogenase (NADP+): gapN (TRV642_4622).
  2-Oxoglutarate => Succinyl-CoA. 2-Oxoglutarate + CoA + NAD+ <=> Succinyl-CoA + CO2 + NADH + H+ (R08549, EC 1.2.1.105). Catalysed by 2-oxoglutarate dehydrogenase E1 component: sucA; dihydrolipoyl dehydrogenase: odhL, lpdA; 2-oxoglutarate dehydrogenase E2 component (dihydrolipoamide succinyltransferase): sucB, bfmBB.
  alpha-D-Glucose 6-phosphate <=> beta-D-Fructose 6-phosphate (R02740, EC 5.3.1.9). Catalysed by glucose-6-phosphate isomerase: pgi.
  L-Serine => Ammonia + Pyruvate. L-Serine <=> Pyruvate + Ammonia (R00220, EC 4.3.1.17, 4.3.1.19). Catalysed by L-serine dehydratase: sdaA (TRV642_4387); threonine dehydratase: ilvA (TRV642_2055).

Modules complete in this genome
  Serine biosynthesis, glycerate-3P => serine (M00020)
  Citrate cycle, first carbon oxidation, oxaloacetate => 2-oxoglutarate (M00010)
  Citrate cycle, second carbon oxidation, 2-oxoglutarate => oxaloacetate (M00011)
  Glyoxylate cycle (M00012)
  Glycolysis, core module involving three-carbon compounds (M00002)
  PRPP biosynthesis, ribose-5P => PRPP (M00005)
  Glycolysis (Embden-Meyerhof pathway), glucose => pyruvate (M00001)
  Pentose phosphate pathway, non-oxidative phase, fructose-6P => ribose-5P (M00007)
  Citrate cycle (TCA cycle, Krebs cycle) (M00009)
  Glycine cleavage system (M00621)
  Phosphate acetyltransferase-acetate kinase pathway, acetyl-CoA => acetate (M00579)
  CAM (Crassulacean acid metabolism), dark (M00168)
  Pyruvate oxidation, pyruvate => acetyl-CoA (M00307)
